BOFsensitivity_Yl (jdtibochab/sensitivityAnalysis): Biotin metabolism
Organism: an organism or community that the file does not name
16 reactions and 14 genes.

- S-Adenosyl-L-methionine + Malonyl-[acyl-carrier protein] => S-Adenosyl-L-homocysteine + H+ + Malonyl-[acyl-carrier protein] methyl ester in the chloroplast. malonyl-[acyl-carrier protein] O-methyltransferase, encoded by maker_Scaffold_1276-snap-gene-0.44.
- Malonyl-[acyl-carrier protein] + Malonyl-[acyl-carrier protein] methyl ester => acyl carrier protein + CO2 + 3-Ketoglutaryl-[acyl-carrier protein] methyl ester in the chloroplast. malonyl-[acyl-carrier protein]-methyl-ester:malonyl-[acyl-carrier protein] C-acyltransferase, encoded by (genemark_Scaffold_2003-abinit-gene-0.4) or (maker_Scaffold_805-augustus-gene-0.126) or (maker_Scaffold_3095-snap-gene-0.8).
- H+ + NADPH + 3-Ketoglutaryl-[acyl-carrier protein] methyl ester => NADP+ + 3-Hydroxyglutaryl-[acyl-carrier protein] methyl ester in the chloroplast. 3-hydroxyglutaryl-[acp]-methyl-ester:NADP+ oxidoreductase, encoded by (maker_Scaffold_945-augustus-gene-0.41) or (maker_Scaffold_102-augustus-gene-0.32).
- 3-Hydroxyglutaryl-[acyl-carrier protein] methyl ester => H2O + Enoylglutaryl-[acyl-carrier protein] methyl ester in the chloroplast. 3-hydroxyglutaryl-[acp]-methyl-ester hydro-lyase, encoded by genemark_Scaffold_793-abinit-gene-0.10.
- H+ + NADPH + Enoylglutaryl-[acyl-carrier protein] methyl ester => NADP+ + Glutaryl-[acyl-carrier protein] methyl ester in the chloroplast. glutaryl-[acp]-methyl-ester:NADP+ oxidoreductase, encoded by maker_Scaffold_224-augustus-gene-0.64.
- Malonyl-[acyl-carrier protein] + Glutaryl-[acyl-carrier protein] methyl ester => acyl carrier protein + CO2 + 3-Ketopimeloyl-[acyl-carrier protein] methyl ester in the chloroplast. glutaryl-[acp]-methyl-ester:malonyl-[acyl-carrier protein] C-acyltransferase (decarboxylating), encoded by (genemark_Scaffold_2003-abinit-gene-0.4) or (maker_Scaffold_805-augustus-gene-0.126) or (maker_Scaffold_3095-snap-gene-0.8).
- H+ + NADPH + 3-Ketopimeloyl-[acyl-carrier protein] methyl ester => NADP+ + 3-Hydroxypimeloyl-[acyl-carrier protein] methyl ester in the chloroplast. 3-hydroxypimeloyl-[acp]-methyl-ester:NADP+ oxidoreductase, encoded by (maker_Scaffold_945-augustus-gene-0.41) or (maker_Scaffold_102-augustus-gene-0.32).
- 3-Hydroxypimeloyl-[acyl-carrier protein] methyl ester => H2O + Enoylpimeloyl-[acyl-carrier protein] methyl ester in the chloroplast. 3-hydroxypimeloyl-[acp]-methyl-ester hydro-lyase, encoded by genemark_Scaffold_793-abinit-gene-0.10.
- H+ + NADPH + Enoylpimeloyl-[acyl-carrier protein] methyl ester => NADP+ + Pimeloyl-[acyl-carrier protein] methyl ester in the chloroplast. pimelyl-[acyl-carrier protein]-methyl-ester:NADP+ oxidoreductase, encoded by maker_Scaffold_224-augustus-gene-0.64.
- H2O + Pimeloyl-[acyl-carrier protein] methyl ester => Pimeloyl-[acyl-carrier protein] + Methanol in the chloroplast. pimeloyl-[acyl-carrier protein]-methyl-ester hydrolase, no gene assigned.
- ala-L + Pimeloyl-[acyl-carrier protein] => acyl carrier protein + CO2 + 8-Amino-7-oxononanoate in the chloroplast. 8-amino-7-oxononanoate synthase (pimeloyl-ACP using), encoded by (genemark_Scaffold_76-abinit-gene-0.46) or (maker_Scaffold_649-snap-gene-0.62).
- S-Adenosyl-L-methionine + 8-Amino-7-oxononanoate => S-Adenosyl-4-methylthio-2-oxobutanoate + 7,8-Diaminononanoate in the chloroplast. adenosylmethionine-8-amino-7-oxononanoate transaminase, encoded by genemark_Scaffold_76-abinit-gene-0.48.
- ATP + CO2 + 7,8-Diaminononanoate => ADP + 3 H+ + Phosphate + Dethiobiotin in the chloroplast. dethiobiotin synthase, encoded by genemark_Scaffold_76-abinit-gene-0.48.
- S-Adenosyl-L-methionine + Dethiobiotin + Sulfur => H+ + L-Methionine + 5-Deoxyadenosine + Biotin in the chloroplast. Biotin synthase, encoded by GL433843.1.181.
- ATP + Biotin => Diphosphate + Biotinyl-5-AMP in the chloroplast. biotin-[acetyl-CoA-carboxylase] ligase, encoded by maker_Scaffold_95-snap-gene-0.67 and maker_Scaffold_752-augustus-gene-0.16.
- Biotinyl-5-AMP + Apocarboxlase => AMP + Holo-[carboxylase] + 2 H+ in the chloroplast. holocarboxylase synthestase (biotin protein ligase), encoded by maker_Scaffold_95-snap-gene-0.67 and maker_Scaffold_752-augustus-gene-0.16.